One subsystem of model_synecho (BioSystemsUM/biomeneco), a genome-scale metabolic model of an organism or community that the file does not name: 56 reactions and 54 genes.

- 2-Phospho-D-glycerate ⇌ Phosphoenolpyruvate + H2O in the cytoplasmic. 2-Phospho-D-glycerate <=> Phosphoenolpyruvate + H2O (EC 4.2.1.11), encoded by WP_010874230.1.
- Orthophosphate + Oxaloacetate ⇌ Phosphoenolpyruvate + CO2 + H2O + H+ in the cytoplasmic. Orthophosphate + Oxaloacetate <=> H2O + Phosphoenolpyruvate + CO2 (EC 4.1.1.31), encoded by WP_010873013.1.
- ADP + H2O + Carbamoyl phosphate + H+ → Ammonia + ATP + HCO3- in the cytoplasmic. ADP + Carbamoyl phosphate + H2O => ATP + Ammonia + HCO3- (EC 2.7.2.2), encoded by WP_010874333.1.
- ATP + HCO3- + Acetyl-CoA → ADP + Orthophosphate + Malonyl-CoA + H+ in the cytoplasmic. ATP + Acetyl-CoA + HCO3- => ADP + Orthophosphate + Malonyl-CoA (EC 6.4.1.2), encoded by WP_010873525.1.
- alpha-D-Glucose + ATP ⇌ ADP + alpha-D-Glucose 6-phosphate + H+ in the cytoplasmic. ATP + alpha-D-Glucose <=> ADP + alpha-D-Glucose 6-phosphate (EC 2.7.1.1, 2.7.1.2), encoded by WP_010873839.1 or WP_010873261.1.
- alpha-D-Glucose 6-phosphate ⇌ beta-D-Fructose 6-phosphate in the cytoplasmic. alpha-D-Glucose 6-phosphate <=> beta-D-Fructose 6-phosphate (EC 5.3.1.9), encoded by WP_010872791.1.
- D-Glyceraldehyde 3-phosphate + beta-D-Fructose 6-phosphate ⇌ D-Erythrose 4-phosphate + D-Xylulose 5-phosphate in the cytoplasmic. beta-D-Fructose 6-phosphate + D-Glyceraldehyde 3-phosphate <=> D-Erythrose 4-phosphate + D-Xylulose 5-phosphate (EC 2.2.1.1), encoded by WP_010871940.1.
- D-Glyceraldehyde 3-phosphate + Sedoheptulose 7-phosphate ⇌ D-Ribose 5-phosphate + D-Xylulose 5-phosphate in the cytoplasmic. Sedoheptulose 7-phosphate + D-Glyceraldehyde 3-phosphate <=> D-Ribose 5-phosphate + D-Xylulose 5-phosphate (EC 2.2.1.1), encoded by WP_010871940.1.
- D-Ribose 5-phosphate ⇌ D-Ribulose 5-phosphate in the cytoplasmic. D-Ribose 5-phosphate <=> D-Ribulose 5-phosphate (EC 5.3.1.6), encoded by WP_010873640.1.
- D-Ribulose 5-phosphate + ATP ⇌ D-Ribulose 1,5-bisphosphate + ADP + H+ in the cytoplasmic. ATP + D-Ribulose 5-phosphate <=> ADP + D-Ribulose 1,5-bisphosphate (EC 2.7.1.19), encoded by WP_010873078.1.
- D-Ribulose 1,5-bisphosphate + Oxygen → 2-Phosphoglycolate + 3-Phospho-D-glycerate + H+ in the cytoplasmic. D-Ribulose 1,5-bisphosphate + Oxygen => 3-Phospho-D-glycerate + 2-Phosphoglycolate (EC 4.1.1.39), encoded by WP_010873418.1.
- ATP + 3-Phospho-D-glycerate ⇌ 3-Phospho-D-glyceroyl phosphate + ADP in the cytoplasmic. ATP + 3-Phospho-D-glycerate <=> ADP + 3-Phospho-D-glyceroyl phosphate (EC 2.7.2.3), encoded by WP_010873144.1.
- D-Glyceraldehyde 3-phosphate + Orthophosphate + NAD+ ⇌ 3-Phospho-D-glyceroyl phosphate + NADH + H+ in the cytoplasmic. D-Glyceraldehyde 3-phosphate + Orthophosphate + NAD+ <=> 3-Phospho-D-glyceroyl phosphate + NADH + H+ (EC 1.2.1.12, 1.2.1.59), encoded by WP_010874115.1 or WP_014407094.1.
- D-Glyceraldehyde 3-phosphate + NADP+ + Orthophosphate ⇌ 3-Phospho-D-glyceroyl phosphate + NADPH + H+ in the cytoplasmic. D-Glyceraldehyde 3-phosphate + Orthophosphate + NADP+ <=> 3-Phospho-D-glyceroyl phosphate + NADPH + H+ (EC 1.2.1.13, 1.2.1.59), encoded by WP_010874115.1.
- D-Ribulose 1,5-bisphosphate + CO2 + H2O ⇌ 2 3-Phospho-D-glycerate + H+ in the cytoplasmic. D-Ribulose 1,5-bisphosphate + CO2 + H2O <=> 2 3-Phospho-D-glycerate (EC 4.1.1.39), encoded by WP_010873418.1.
- 2-Phospho-D-glycerate ⇌ 3-Phospho-D-glycerate in the cytoplasmic. 2-Phospho-D-glycerate <=> 3-Phospho-D-glycerate (EC 5.4.2.12, 5.4.2.11), encoded by WP_010873233.1.
- NAD+ + 3-Phospho-D-glycerate ⇌ 3-Phosphonooxypyruvate + NADH + H+ in the cytoplasmic. 3-Phospho-D-glycerate + NAD+ <=> 3-Phosphonooxypyruvate + NADH + H+ (EC 1.1.1.95), encoded by WP_010872684.1 or WP_010872507.1.
- ATP + D-Glycerate ⇌ ADP + 3-Phospho-D-glycerate + H+ in the cytoplasmic. ATP + D-Glycerate <=> ADP + 3-Phospho-D-glycerate (EC 2.7.1.31), encoded by WP_010872078.1.
- D-Ribulose 5-phosphate ⇌ D-Xylulose 5-phosphate in the cytoplasmic. D-Ribulose 5-phosphate <=> D-Xylulose 5-phosphate (EC 5.1.3.1), encoded by WP_010872762.1.
- D-Glyceraldehyde 3-phosphate + D-Fructose 6-phosphate ⇌ D-Erythrose 4-phosphate + D-Xylulose 5-phosphate + H+ in the cytoplasmic. D-Fructose 6-phosphate + D-Glyceraldehyde 3-phosphate <=> D-Erythrose 4-phosphate + D-Xylulose 5-phosphate (EC 2.2.1.1), encoded by WP_010871940.1.
- D-Glyceraldehyde 3-phosphate + Sedoheptulose 7-phosphate ⇌ D-Erythrose 4-phosphate + beta-D-Fructose 6-phosphate in the cytoplasmic. Sedoheptulose 7-phosphate + D-Glyceraldehyde 3-phosphate <=> D-Erythrose 4-phosphate + beta-D-Fructose 6-phosphate (EC 2.2.1.2), encoded by WP_010871442.1.
- Sedoheptulose 1,7-bisphosphate ⇌ D-Erythrose 4-phosphate + Glycerone phosphate in the cytoplasmic. Sedoheptulose 1,7-bisphosphate <=> Glycerone phosphate + D-Erythrose 4-phosphate (EC 4.1.2.13), encoded by WP_010873024.1 or WP_010873412.1.
- D-Glyceraldehyde 3-phosphate ⇌ Glycerone phosphate in the cytoplasmic. D-Glyceraldehyde 3-phosphate <=> Glycerone phosphate (EC 5.3.1.1), encoded by WP_010873374.1.
- D-Fructose 1,6-bisphosphate ⇌ D-Glyceraldehyde 3-phosphate + Glycerone phosphate + H+ in the cytoplasmic. D-Fructose 1,6-bisphosphate <=> Glycerone phosphate + D-Glyceraldehyde 3-phosphate (EC 4.1.2.13), encoded by WP_010873412.1 or WP_010873024.1.
- beta-D-Fructose 1,6-bisphosphate ⇌ D-Glyceraldehyde 3-phosphate + Glycerone phosphate in the cytoplasmic. beta-D-Fructose 1,6-bisphosphate <=> Glycerone phosphate + D-Glyceraldehyde 3-phosphate (EC 4.1.2.13), encoded by WP_010873412.1 or WP_010873024.1.
- ATP + beta-D-Fructose 6-phosphate ⇌ ADP + H+ + beta-D-Fructose 1,6-bisphosphate in the cytoplasmic. ATP + beta-D-Fructose 6-phosphate <=> ADP + beta-D-Fructose 1,6-bisphosphate (EC 2.7.1.11), encoded by WP_010873994.1 or WP_010871475.1.
- NADP+ + 6-Phospho-D-gluconate ⇌ D-Ribulose 5-phosphate + NADPH + CO2 in the cytoplasmic. NADP+ + 6-Phospho-D-gluconate <=> NADPH + CO2 + D-Ribulose 5-phosphate (EC 1.1.1.44), encoded by WP_014407132.1.
- D-Ribose 5-phosphate + ATP ⇌ AMP + 5-Phospho-alpha-D-ribose 1-diphosphate + H+ in the cytoplasmic. ATP + D-Ribose 5-phosphate <=> AMP + 5-Phospho-alpha-D-ribose 1-diphosphate (EC 2.7.6.1), encoded by WP_010873832.1.
- Coenzyme B + 2 Reduced ferredoxin + Coenzyme M + 2 H+ ⇌ 2 Oxidized ferredoxin + Coenzyme M 7-mercaptoheptanoylthreonine-phosphate heterodisulfide + 2 Hydrogen in the cytoplasmic. Coenzyme B + Coenzyme M + 2 Reduced ferredoxin + 2 H+ <=> Coenzyme M 7-mercaptoheptanoylthreonine-phosphate heterodisulfide + 2 Oxidized ferredoxin + 2 Hydrogen (EC 1.8.98.5), encoded by WP_010873647.1.
- Coenzyme B + 2 Reduced ferredoxin + 2 CO2 + Coenzyme M + 2 H+ ⇌ 2 Oxidized ferredoxin + Coenzyme M 7-mercaptoheptanoylthreonine-phosphate heterodisulfide + 2 Formate in the cytoplasmic. Coenzyme B + Coenzyme M + 2 Reduced ferredoxin + 2 CO2 + 2 H+ <=> Coenzyme M 7-mercaptoheptanoylthreonine-phosphate heterodisulfide + 2 Oxidized ferredoxin + 2 Formate (EC 1.8.98.6), encoded by WP_010873647.1.
- S-Formylglutathione + H2O ⇌ Glutathione + H+ + Formate in the cytoplasmic. S-Formylglutathione + H2O <=> Formate + Glutathione (EC 3.1.2.12), encoded by WP_010871792.1.
- Formaldehyde + Glutathione ⇌ S-(Hydroxymethyl)glutathione in the cytoplasmic. Glutathione + Formaldehyde <=> S-(Hydroxymethyl)glutathione (EC 4.4.1.22), no gene assigned.
- NAD+ + S-(Hydroxymethyl)glutathione ⇌ S-Formylglutathione + NADH + H+ in the cytoplasmic. S-(Hydroxymethyl)glutathione + NAD+ <=> S-Formylglutathione + NADH + H+ (EC 1.1.1.284), encoded by WP_010871793.1.
- (S)-Malate ⇌ Fumarate + H2O in the cytoplasmic. (S)-Malate <=> Fumarate + H2O (EC 4.2.1.2), encoded by WP_010873427.1.
- NADP+ + beta-D-Glucose 6-phosphate ⇌ D-Glucono-1,5-lactone 6-phosphate + NADPH + H+ in the cytoplasmic. beta-D-Glucose 6-phosphate + NADP+ <=> D-Glucono-1,5-lactone 6-phosphate + NADPH + H+ (EC 1.1.1.49, 1.1.1.363), encoded by WP_010872081.1.
- D-Glucono-1,5-lactone 6-phosphate + H2O ⇌ 6-Phospho-D-gluconate + H+ in the cytoplasmic. D-Glucono-1,5-lactone 6-phosphate + H2O <=> 6-Phospho-D-gluconate (EC 3.1.1.31), encoded by WP_010874208.1.
- 2 Hydrogen peroxide → Oxygen + 2 H2O in the cytoplasmic. 2 Hydrogen peroxide => Oxygen + 2 H2O (EC 1.11.1.21, 1.11.1.6), encoded by WP_020861737.1.
- 5-Methyltetrahydrofolate + NAD+ ⇌ 5,10-Methylenetetrahydrofolate + NADH + H+ in the cytoplasmic. 5-Methyltetrahydrofolate + NAD+ <=> 5,10-Methylenetetrahydrofolate + NADH + H+ (EC 1.5.1.20, 1.5.1.54), encoded by WP_010872353.1.
- 5,10-Methylenetetrahydrofolate + Glycine + H2O ⇌ L-Serine + Tetrahydrofolate in the cytoplasmic. 5,10-Methylenetetrahydrofolate + Glycine + H2O <=> Tetrahydrofolate + L-Serine (EC 2.1.2.1), encoded by WP_010871753.1.
- L-Serine + Acetyl-CoA ⇌ O-Acetyl-L-serine + CoA in the cytoplasmic. L-Serine + Acetyl-CoA <=> O-Acetyl-L-serine + CoA (EC 2.3.1.30), encoded by WP_010872790.1.
- O-Acetyl-L-serine + Hydrogen sulfide → L-Cysteine + Acetate in the cytoplasmic. O-Acetyl-L-serine + Hydrogen sulfide => L-Cysteine + Acetate (EC 2.5.1.65, 2.5.1.47), encoded by WP_010871292.1 or WP_014407087.1.
- Acetate + CoA + ATP → Diphosphate + AMP + Acetyl-CoA in the cytoplasmic. ATP + Acetate + CoA => AMP + Diphosphate + Acetyl-CoA (EC 6.2.1.1), encoded by WP_010873726.1.
- Orthophosphate + Acetyl-CoA ⇌ CoA + H+ + Acetyl phosphate in the cytoplasmic. Acetyl-CoA + Orthophosphate <=> CoA + Acetyl phosphate (EC 2.3.1.8), encoded by WP_010872337.1.
- Acetate + ATP ⇌ ADP + Acetyl phosphate in the cytoplasmic. ATP + Acetate <=> ADP + Acetyl phosphate (EC 2.7.2.15, 2.7.2.1), encoded by WP_010871817.1.
- 2 Acetyl-CoA ⇌ Acetoacetyl-CoA + CoA in the cytoplasmic. 2 Acetyl-CoA <=> CoA + Acetoacetyl-CoA (EC 2.3.1.9, 2.3.1.16), encoded by WP_223211359.1.
- L-Serine → Ammonia + Pyruvate in the cytoplasmic. L-Serine => Pyruvate + Ammonia (EC 4.3.1.19, 4.3.1.17), encoded by WP_010872036.1.
- ATP + H2O + Pyruvate → Phosphoenolpyruvate + AMP + Orthophosphate + 2 H+ in the cytoplasmic. ATP + H2O + Pyruvate => Orthophosphate + AMP + Phosphoenolpyruvate + 2 H+ (EC 2.7.9.2), encoded by WP_010873895.1.
- (S)-Malate + NAD+ ⇌ CO2 + NADH + Pyruvate + H+ in the cytoplasmic. (S)-Malate + NAD+ <=> Pyruvate + CO2 + NADH + H+ (EC 1.1.1.38, 1.1.1.39), encoded by WP_010871291.1.
- Citrate ⇌ Isocitrate in the cytoplasmic. Citrate <=> Isocitrate (EC 4.2.1.3), encoded by WP_010874171.1.
- NADP+ + Isocitrate → NADPH + CO2 + 2-Oxoglutarate in the cytoplasmic. Isocitrate + NADP+ => NADPH + CO2 + 2-Oxoglutarate (EC 1.1.1.42), encoded by WP_010871465.1.
- NADP+ + L-Glutamate + H2O ⇌ NADPH + Ammonia + 2-Oxoglutarate + H+ in the cytoplasmic. L-Glutamate + NADP+ + H2O <=> 2-Oxoglutarate + Ammonia + NADPH + H+ (EC 1.4.1.4, 1.4.1.13, 1.4.1.3), encoded by WP_010873980.1.
- L-Aspartate + 2-Oxoglutarate ⇌ Oxaloacetate + L-Glutamate in the cytoplasmic. L-Aspartate + 2-Oxoglutarate <=> Oxaloacetate + L-Glutamate (EC 2.6.1.1), encoded by WP_010873487.1.
- Sedoheptulose 1,7-bisphosphate + H2O → Sedoheptulose 7-phosphate + Orthophosphate in the cytoplasmic. Sedoheptulose 1,7-bisphosphate + H2O => Sedoheptulose 7-phosphate + Orthophosphate (EC 3.1.3.11, 3.1.3.37), encoded by WP_010872613.1 or WP_010873039.1 or WP_010872613.1.
- Succinate + CoA + ATP ⇌ Succinyl-CoA + ADP + Orthophosphate in the cytoplasmic. ATP + Succinate + CoA <=> ADP + Orthophosphate + Succinyl-CoA (EC 6.2.1.5), encoded by WP_010873000.1 or WP_010871573.1.
- ATP + H+ + D-Fructose 6-phosphate ⇌ ADP + D-Fructose 1,6-bisphosphate in the cytoplasmic. ATP + D-Fructose 6-phosphate <=> ADP + D-Fructose 1,6-bisphosphate (EC 2.7.1.11), encoded by WP_010871475.1 or WP_010873994.1.
- D-Fructose 1,6-bisphosphate + H2O ⇌ Orthophosphate + H+ + D-Fructose 6-phosphate in the cytoplasmic. D-Fructose 1,6-bisphosphate + H2O <=> D-Fructose 6-phosphate + Orthophosphate (EC 3.1.3.11), encoded by WP_010873039.1 or WP_010872613.1.

Genes: WP_010874230.1, WP_010874333.1, WP_010873895.1, WP_010873726.1, WP_010873078.1, WP_010873144.1, WP_010871940.1, WP_010871292.1, WP_014407087.1, WP_010874115.1, WP_014407094.1, WP_010873839.1, WP_010873261.1, WP_010873418.1, WP_010872337.1, WP_010873640.1, WP_010873647.1, WP_010873013.1, WP_010871792.1, WP_010872791.1, WP_010872790.1, WP_010873233.1, WP_010872762.1, WP_010873374.1, WP_010871475.1, WP_010873994.1, WP_010873427.1, WP_223211359.1, WP_010872081.1, WP_010871442.1, WP_010871817.1, WP_020861737.1, WP_010873039.1, WP_010872613.1, WP_010873525.1, WP_010872353.1, WP_010873024.1, WP_010873412.1, WP_010872684.1, WP_010872507.1, WP_010874171.1, WP_010871753.1, WP_010872036.1, WP_010871291.1, WP_010874208.1, WP_010872078.1, WP_010873980.1, WP_010873000.1, WP_010871573.1, WP_010871465.1, WP_010873487.1, WP_014407132.1, WP_010873832.1, WP_010871793.1

Subsystem: Carbon metabolism